A KEGG organism pathway
Organism: Francisella tularensis subsp. novicida F6168 (Prokaryotes > Bacteria > other Gammaproteobacteria > Francisella)
Genes are placed on KEGG's reference pathway by orthology. The organism may not use every step.

[Reaction sequence 1]
(1) D-Fructose 6-phosphate <=> D-Mannose 6-phosphate. D-Mannose 6-phosphate <=> D-Fructose 6-phosphate (R00772, EC 5.3.1.8). Catalysed by mannose-6-phosphate isomerase: AS84_292.
(2) D-Mannose 6-phosphate <=> D-Mannose 1-phosphate (R01818, EC 5.4.2.8). Catalysed by phosphomannomutase: AS84_1093.
(3) D-Mannose 1-phosphate => GDP-mannose. GTP + D-Mannose 1-phosphate <=> Diphosphate + GDP-mannose (R00885, EC 2.7.7.13). Catalysed by mannose-1-phosphate guanylyltransferase: AS84_1092.

[Reaction sequence 2]
(1) GDP-mannose => GDP-4-dehydro-6-deoxy-D-mannose. GDP-mannose <=> GDP-4-dehydro-6-deoxy-D-mannose + H2O (R00888, EC 4.2.1.47). Catalysed by GDPmannose 4,6-dehydratase: gmd (AS84_1301).
(2) GDP-4-dehydro-6-deoxy-D-mannose => GDP-L-fucose. GDP-L-fucose + NADP+ <=> GDP-4-dehydro-6-deoxy-D-mannose + NADPH + H+ (R05692, EC 1.1.1.271). Catalysed by GDP-L-fucose synthase: fcl (AS84_1302).

[Further reactions]
- D-Fructose => D-Fructose 6-phosphate. ATP + D-Fructose <=> ADP + D-Fructose 6-phosphate (R00760, EC 2.7.1.4). Catalysed by fructokinase: AS84_22.
- D-Fructose 1,6-bisphosphate => D-Fructose 6-phosphate. D-Fructose 1,6-bisphosphate + H2O <=> D-Fructose 6-phosphate + Orthophosphate (R00762, EC 3.1.3.11). Catalysed by fructose-1,6-bisphosphatase II: glpX (AS84_406).
- D-Fructose 1,6-bisphosphate <=> D-Glyceraldehyde 3-phosphate. D-Fructose 1,6-bisphosphate <=> Glycerone phosphate + D-Glyceraldehyde 3-phosphate (R01068, EC 4.1.2.13). Catalysed by fructose-bisphosphate aldolase, class II: fba (AS84_1184).
- D-Glyceraldehyde 3-phosphate <=> Glycerone phosphate (R01015, EC 5.3.1.1). Catalysed by triosephosphate isomerase (TIM): tpiA (AS84_859).
- D-Fructose 1-phosphate <=> Glycerone phosphate + D-Glyceraldehyde (R02568, EC 4.1.2.13). Catalysed by fructose-bisphosphate aldolase, class II: fba.

This pathway is Fructose and mannose metabolism - Francisella tularensis subsp. novicida F6168.
KEGG pathway ftd00051
Class: Metabolism > Carbohydrate metabolism

[Modules complete in this genome]
- GDP-L-Fuc biosynthesis, GDP-Man => GDP-L-Fuc (M01016)
- GDP-Man biosynthesis, Fru-6P => GDP-Man (M01000)
